# Integrated stress response (ISR) signaling pathway - Shinella sp. XGS7
KEGG pathway shin04156
Organism: Shinella sp. XGS7 (Prokaryotes > Bacteria > Alphaproteobacteria > Shinella)
Projected from a reference pathway through KEGG orthologs, so not all of it need apply to this organism.
Only part of this genome's gene assignments is listed here.
Class: Cellular Processes > Cell growth and death

Genes:
* dnaK (LHJ69_20290): molecular chaperone DnaK [K04043]
* groL (LHJ69_00100): chaperonin GroEL [K04077; EC 5.6.1.7]
* htpG (LHJ69_09135): molecular chaperone HtpG [K04079]
* LHJ69_16515: gamma-glutamylcyclotransferase [K07232; EC 4.3.2.7]
